One subsystem of Arnold2014_WT_cold_Loopless_100220 (HAHerrmann/FluxSamplingCol0Fum2), a genome-scale metabolic model of Arabidopsis thaliana: 3 reactions and 4 genes.

1. H-Ser dehydrogenase, EC 1.1.1.3
   H+, proton + NADPH + Aspartate 4-semialdehyde → NADP+ + Homoserine  (chloroplast)
   Genes: 4*(AK-HSDH I AK-HSDH II)

2. H-Ser kinase, EC 2.7.1.39
   ATP + Homoserine → O-Phosphohomoserine + H+, proton + ADP  (chloroplast)
   Genes: HSK

3. H-Ser dehydrogenase, EC 1.1.1.3
   NADH + Aspartate 4-semialdehyde + H+, proton → Homoserine + NAD+  (chloroplast)
   Genes: 4*(AK-HSDH I AK-HSDH II) Closed in the default model.

Genes: 4*, AK-HSDH I, AK-HSDH II, HSK

Subsystem: methionine synthesis, threonine synthesis